The Consensus Genome-Scale Metabolic Model of Yeast (hongzhonglu/digital_cell_course): Transport [c, er]
Organism: Saccharomyces cerevisiae S288C
28 reactions and 4 genes.

1. 1D-myo-inositol 1-phosphate transport
   1D-myo-inositol 1-phosphate [endoplasmic reticulum] ⇌ 1D-myo-inositol 1-phosphate [cytoplasm]
   MetaNetX MNXR101573

2. ADP transport
   ADP [cytoplasm] ⇌ ADP [endoplasmic reticulum]
   MetaNetX MNXR95484

3. ATP transport
   ATP [cytoplasm] ⇌ ATP [endoplasmic reticulum]
   MetaNetX MNXR96140

4. CO2 transport
   CO2 [cytoplasm] ⇌ CO2 [endoplasmic reticulum]
   MetaNetX MNXR96810

5. coenzyme A transport
   CoA [cytoplasm] ⇌ CoA [endoplasmic reticulum]
   MetaNetX MNXR96815

6. dolichol phosphate transport
   dolichyl phosphate [cytoplasm] ⇌ dolichyl phosphate [endoplasmic reticulum]

7. ergosta-5,6,22,24,(28)-tetraen-3beta-ol transport
   ergosta-5,7,22,24(28)-tetraen-3beta-ol [cytoplasm] ⇌ ergosta-5,7,22,24(28)-tetraen-3beta-ol [endoplasmic reticulum]
   MetaNetX MNXR97951

8. ergosterol transport
   ergosterol [endoplasmic reticulum] ⇌ ergosterol [cytoplasm]
   MetaNetX MNXR97950

9. H+ diffusion
   H+ [cytoplasm] ⇌ H+ [endoplasmic reticulum]
   MetaNetX MNXR100765

10. hexacosanoyl-CoA transport
   hexacosanoyl-CoA [cytoplasm] ⇌ hexacosanoyl-CoA [endoplasmic reticulum]
   MetaNetX MNXR124347

11. mannan transport
   mannan [cytoplasm] ⇌ mannan [endoplasmic reticulum]
   MetaNetX MNXR101396

12. NADP(+) transport
   NADP(+) [cytoplasm] ⇌ NADP(+) [endoplasmic reticulum]
   MetaNetX MNXR101896

13. NADPH transport
   NADPH [cytoplasm] ⇌ NADPH [endoplasmic reticulum]
   MetaNetX MNXR101894

14. O2 transport
   oxygen [cytoplasm] ⇌ oxygen [endoplasmic reticulum]
   MetaNetX MNXR102090

15. palmitoyl-CoA transport
   palmitoyl-CoA [cytoplasm] ⇌ palmitoyl-CoA [endoplasmic reticulum]
   MetaNetX MNXR103046

16. squalene transport
   squalene [cytoplasm] ⇌ squalene [endoplasmic reticulum]
   MetaNetX MNXR104530

17. squalene-2,3-epoxide transport
   (S)-2,3-epoxysqualene [endoplasmic reticulum] ⇌ (S)-2,3-epoxysqualene [cytoplasm]
   MetaNetX MNXR104505

18. tetracosanoyl-CoA transport
   tetracosanoyl-CoA [cytoplasm] ⇌ tetracosanoyl-CoA [endoplasmic reticulum]
   MetaNetX MNXR137463

19. water diffusion
   H2O [cytoplasm] ⇌ H2O [endoplasmic reticulum]
   Genes: AQY2 [YLL052C] or AQY1 [YPR192W]
   MetaNetX MNXR98641

20. long-chain base transport
   long-chain base backbone [endoplasmic reticulum] → long-chain base backbone [cytoplasm]
   Note: pseudo-reaction part of the SLIMEr formalism (PR #112); units in mg/gDWh

21. long-chain base phosphate transport
   long-chain base phosphate backbone [endoplasmic reticulum] → long-chain base phosphate backbone [cytoplasm]
   Note: pseudo-reaction part of the SLIMEr formalism (PR #112); units in mg/gDWh

22. Manganese-transporting ATPase 1 (EC 3.6.3.-)
   ATP [cytoplasm] + H2O [cytoplasm] + Mn(2+) [cytoplasm] ⇌ ADP [cytoplasm] + H+ [cytoplasm] + phosphate [cytoplasm] + Mn(2+) [endoplasmic reticulum]
   Genes: SPF1 [YEL031W]
   Note: added after new annotation (PR #142)

23. Putative sulfate transporter YPR003C
   sulphate [cytoplasm] ⇌ sulphate [endoplasmic reticulum]
   Genes: YPR003C
   Note: added after new annotation (PR #142)

24. acetate transport
   acetate [cytoplasm] ⇌ acetate [endoplasmic reticulum]
   MetaNetX MNXR95431
   Note: added after Gapfilling (PR #185); rhea:27814; unknown transporter

25. O-phosphoethanolamine transport
   H+ [cytoplasm] + O-phosphoethanolamine [cytoplasm] ⇌ H+ [endoplasmic reticulum] + O-phosphoethanolamine [endoplasmic reticulum]
   MetaNetX MNXR135002
   Note: added after Gapfilling (PR #185); seed:rxn05716; unknown transporter

26. UMP transport
   UMP [cytoplasm] ⇌ UMP [endoplasmic reticulum]
   MetaNetX MNXR105127
   Note: added after Gapfilling (PR #185); rhea:27926; unknown transporter

27. glutathione transport
   glutathione [cytoplasm] ⇌ glutathione [endoplasmic reticulum]
   MetaNetX MNXR100449
   Note: added after Gapfilling (PR #185); seed:rxn08677; unknown transporter

28. UDP-D-glucose transport
   UDP-D-glucose [cytoplasm] ⇌ UDP-D-glucose [endoplasmic reticulum]
   MetaNetX MNXR105071
   Note: added after Gapfilling (PR #185); seed:rxn09353; unknown transporter